A KEGG organism pathway
Organism: Aeromonas hydrophila ML09-119 (Prokaryotes > Bacteria > other Gammaproteobacteria > Aeromonas)
Genes are placed on KEGG's reference pathway by orthology. The organism may not use every step.

[Genes]
AHML_03450: RNA pyrophosphohydrolase [K08311; EC 3.6.1.-]
AHML_11745: ribonuclease E [K08300; EC 3.1.26.12]
AHML_00515: ATP-dependent RNA helicase RhlB [K03732; EC 5.6.2.7]
AHML_04185: phosphopyruvate hydratase [K01689; EC 4.2.1.11]
AHML_17640: polynucleotide phosphorylase/polyadenylase [K00962; EC 2.7.7.8]
AHML_10930: ATP-dependent RNA helicase RhlE [K11927; EC 5.6.2.7]
AHML_11160: ATP-dependent RNA helicase RhlE [K11927; EC 5.6.2.7]
AHML_03250: DEAD/DEAH box helicase [K11927; EC 5.6.2.7]
AHML_03810: ATP-dependent RNA helicase RhlE [K11927; EC 5.6.2.7]
AHML_14415: DEAD box family ATP-dependent RNA helicase [K11927; EC 5.6.2.7]
AHML_03605: ribonuclease R [K12573; EC 3.1.13.1]
AHML_14035: ATP-dependent RNA helicase [K05592; EC 5.6.2.7]
AHML_10770: DNA helicase [K03654; EC 5.6.2.4]
AHML_21750: ATP-dependent DNA helicase RecQ [K03654; EC 5.6.2.4]
AHML_05710: putative DEAD/DEAH box helicase [K03654; EC 5.6.2.4]
rho (AHML_00525): transcription termination factor Rho [K03628]
AHML_11015: 6-phosphofructokinase [K00850; EC 2.7.1.11]
dnaK (AHML_16100): molecular chaperone DnaK [K04043]
groEL (AHML_04385): chaperonin GroEL [K04077; EC 5.6.1.7]
hfq (AHML_04675): RNA-binding protein Hfq [K03666]
AHML_20165: Hfq protein [K03666]
AHML_15240: polyphosphate kinase [K00937; EC 2.7.4.1]
AHML_05590: hypothetical protein [K22468; EC 2.7.4.34]
AHML_09175: polyphosphate kinase [K22468; EC 2.7.4.34]
AHML_18720: poly(A) polymerase [K00970; EC 2.7.7.19]

The pathway described above: RNA degradation - Aeromonas hydrophila ML09-119
KEGG pathway ahy03018
Class: Genetic Information Processing > Folding, sorting and degradation
